A KEGG organism pathway
Organism: Listeria monocytogenes serotype 7 SLCC2482 (Prokaryotes > Bacteria > Bacilli > Listeria)
Projected from a reference pathway through KEGG orthologs, so not all of it need apply to this organism.

Reaction sequence 1 (genes listed for only part of it)
1) CO2 + D-Ribulose 1,5-bisphosphate => 3-Phospho-D-glycerate. Reaction R00024. No gene is listed for this step.
2) 3-Phospho-D-glycerate => 3-Phospho-D-glyceroyl phosphate. ATP + 3-Phospho-D-glycerate <=> ADP + 3-Phospho-D-glyceroyl phosphate (R01512, EC 2.7.2.3). Catalysed by phosphoglycerate kinase: pgk (LMOSLCC2482_2461).
3) 3-Phospho-D-glyceroyl phosphate => D-Glyceraldehyde 3-phosphate. D-Glyceraldehyde 3-phosphate + Orthophosphate + NAD+ <=> 3-Phospho-D-glyceroyl phosphate + NADH + H+ (R01061, EC 1.2.1.12). Catalysed by glyceraldehyde 3-phosphate dehydrogenase (phosphorylating): gap (LMOSLCC2482_2462).
4) D-Glyceraldehyde 3-phosphate <=> Glycerone phosphate (R01015, EC 5.3.1.1). Catalysed by triosephosphate isomerase (TIM): tpiA-1 (LMOSLCC2482_0348), tpi (LMOSLCC2482_2460).
5) D-Glyceraldehyde 3-phosphate + Glycerone phosphate => D-Fructose 1,6-bisphosphate. D-Fructose 1,6-bisphosphate <=> Glycerone phosphate + D-Glyceraldehyde 3-phosphate (R01068, EC 4.1.2.13). Catalysed by fructose-bisphosphate aldolase, class II: LMOSLCC2482_0362, LMOSLCC2482_2196, LMOSLCC2482_2197.
6) D-Fructose 1,6-bisphosphate => D-Fructose 6-phosphate. D-Fructose 1,6-bisphosphate + H2O <=> D-Fructose 6-phosphate + Orthophosphate (R00762, EC 3.1.3.11). Catalysed by fructose-1,6-bisphosphatase III: fbp (LMOSLCC2482_0871).
7) D-Fructose 6-phosphate + D-Glyceraldehyde 3-phosphate <=> D-Erythrose 4-phosphate + D-Xylulose 5-phosphate (R01067, EC 2.2.1.1). Catalysed by transketolase: tkt-1 (LMOSLCC2482_0344), tkt-2 (LMOSLCC2482_1357), LMOSLCC2482_1079, LMOSLCC2482_1080, tkt-3 (LMOSLCC2482_2679).
8) D-Erythrose 4-phosphate + Glycerone phosphate => Sedoheptulose 1,7-bisphosphate. Sedoheptulose 1,7-bisphosphate <=> Glycerone phosphate + D-Erythrose 4-phosphate (R01829, EC 4.1.2.13). Catalysed by fructose-bisphosphate aldolase, class II: LMOSLCC2482_0362, LMOSLCC2482_2196, LMOSLCC2482_2197.
9) From the product of step 7: D-Erythrose 4-phosphate + D-Fructose 6-phosphate => Sedoheptulose 7-phosphate + D-Glyceraldehyde 3-phosphate. Sedoheptulose 7-phosphate + D-Glyceraldehyde 3-phosphate <=> D-Erythrose 4-phosphate + D-Fructose 6-phosphate (R08575, EC 2.2.1.2). Catalysed by transaldolase: talC-1 (LMOSLCC2482_0345), talC-2 (LMOSLCC2482_2765).
10) From the product of step 8: Sedoheptulose 1,7-bisphosphate => Sedoheptulose 7-phosphate. Reaction R01845. No gene is listed for this step.
11) Sedoheptulose 7-phosphate + D-Glyceraldehyde 3-phosphate <=> D-Ribose 5-phosphate + D-Xylulose 5-phosphate (R01641, EC 2.2.1.1). Catalysed by transketolase: tkt-1, tkt-2, LMOSLCC2482_1079, LMOSLCC2482_1080, tkt-3.
12) D-Ribose 5-phosphate <=> D-Ribulose 5-phosphate (R01056, EC 5.3.1.6). Catalysed by ribose 5-phosphate isomerase A: rpiA (LMOSLCC2482_1022); ribose 5-phosphate isomerase B: rpiB-1 (LMOSLCC2482_0347), rpiB-2 (LMOSLCC2482_0494), rpiB-3 (LMOSLCC2482_2681), rpiB-4 (LMOSLCC2482_2693).
13) From the product of step 11: D-Xylulose 5-phosphate => D-Ribulose 5-phosphate. D-Ribulose 5-phosphate <=> D-Xylulose 5-phosphate (R01529, EC 5.1.3.1). Catalysed by ribulose-phosphate 3-epimerase: LMOSLCC2482_0495, rpe-1 (LMOSLCC2482_0501), rpe-2 (LMOSLCC2482_1880), LMOSLCC2482_2680, rpe-3 (LMOSLCC2482_2678).
14) D-Ribulose 5-phosphate => D-Ribulose 1,5-bisphosphate. Reaction R01523. No gene is listed for this step.

Further reactions
- Pyruvate => Phosphoenolpyruvate. ATP + Pyruvate + Orthophosphate <=> AMP + Phosphoenolpyruvate + Diphosphate (R00206, EC 2.7.9.1). Catalysed by pyruvate, orthophosphate dikinase: ppdK (LMOSLCC2482_1929).

The pathway described above: Carbon fixation in photosynthetic organisms - Listeria monocytogenes serotype 7 SLCC2482
KEGG pathway lmz00710
Class: Metabolism > Energy metabolism
